KBase model GCF_000024545.1: Exchange and demand reactions
Organism: Stackebrandtia nassauensis DSM 44728
94 reactions.

Boundary reactions, extracellular space, leaves the system: Gly-Gln; ARSENOBETAINE; Amylotriose; BET; Gly-Cys; D-Mannitol; L-methionine R-oxide; Gly-Met; Maltohexaose; gly-asp-L; Vitamin B12; N-Acetyl-D-glucosamine; Butyro-betaine; L-Alanine; Gly-Phe; Thyminose; Glycerol-3-phosphate; Thiamin; D-Methionine; Sorbitol; Hg2+; Sucrose; Maltose; Nitrite; Ala-His; Ursin; Cys-Gly; L-Glutamine; L-Valine; Ala-Gln; Cd2+; BIOT; Cbl; L-alanylglycine; Ala-Leu; L-Methionine S-oxide; L-Glutamate; GLUM; L-Arabinose; Pb; L-Methionine; CO2; Vitamin B12r; Gly-Tyr; ala-L-asp-L; Gly-Leu; ala-L-glu-L; L-Lysine; Nitrate; Ferrichrome; gly-glu-L; met-L-ala-L; Xylose; D-Galactonate; L-Leucine; 4-Hydroxy-benzylalcohol; D-Ribose; gly-pro-L; Glycerol; PPi; TRHL; L-Proline; Salicin; L-Isoleucine; Dulcose; D-Mannose; Nicotinamide ribonucleotide; HYXN; Choline; ala-L-Thr-L; crotonobetaine; Fe(III)dicitrate; gly-asn-L; Citrate; D-Fructose.

Boundary reactions, extracellular space, both ways: Ca2+; O2; H+; Sulfate; Mn2+; Cl-; fe3; K+; Co2+; Phosphate; Cu2+; Zn2+; Mg; D-Glucose; NH3; Na+; H2O.

Boundary reactions, cytosol, leaves the system: Biomass; S-Adenosyl-4-methylthio-2-oxobutanoate.